hypotaurine degradation in an organism or community that the file does not name
Subsystem of 374_genome (pavan-kumar-s/community_modelling), a genome-scale metabolic model of an organism or community that the file does not name. It holds 25 reactions and 1 gene.

1. 2,5-dioxopentanoate:NADP+ 5-oxidoreductase, EC 1.2.1.3, 1.1.1.70
   H2O + NADP + 2,5-Dioxopentanoate <=> 2 H+ + 2-Oxoglutarate + NADPH  (cytosol)
   Genes: NODE_2_489665_488328

2. Acetaldehyde:NAD+ oxidoreductase, EC 1.2.1.3, 1.1.1.70
   H2O + NAD + Acetaldehyde => 2 H+ + NADH + Acetate  (cytosol)
   Genes: NODE_2_489665_488328

3. 3-aminopropanal:NAD+ oxidoreductase, EC 1.2.1.3, 1.1.1.70
   2 H+ + NADH + beta-Alanine <=> H2O + NAD + 3-Aminopropanal  (cytosol)
   Genes: NODE_2_489665_488328

4. D-Glyceraldehyde:NAD+ oxidoreductase, EC 1.2.1.3, 1.1.1.70
   H2O + NAD + D-Glyceraldehyde => 2 H+ + NADH + Glycerate  (cytosol)
   Genes: NODE_2_489665_488328

5. 4-Aminobutyraldehyde:NAD+ oxidoreductase, EC 1.2.1.3, 1.1.1.70
   H2O + NADP + 4-Aminobutanal => 2 H+ + NADPH + GABA  (cytosol)
   Genes: NODE_2_489665_488328

6. 4-aminobutanal:NAD+ 1-oxidoreductase, EC 1.2.1.3, 1.1.1.70
   H2O + NAD + 4-Aminobutanal => 2 H+ + NADH + GABA  (cytosol)
   Genes: NODE_2_489665_488328

7. Indole-3-acetaldehyde:NAD+ oxidoreductase, EC 1.2.1.3, 1.1.1.70
   H2O + NAD + Indoleacetaldehyde <=> 2 H+ + NADH + Indoleacetate  (cytosol)
   Genes: NODE_2_489665_488328

8. 2-Propyn-1-al:NAD+ oxidoreductase, EC 1.2.1.3, 1.1.1.70
   H2O + NAD + 2-Propyn-1-al <=> 2 H+ + NADH + Propynoate  (cytosol)
   Genes: NODE_2_489665_488328

9. D-Glucuronolactone:NAD+ oxidoreductase, EC 1.2.1.3, 1.1.1.70
   2 H2O + NAD + Glucurone => 3 H+ + NADH + D-Glucarate  (cytosol)
   Genes: NODE_2_489665_488328

10. 4-Trimethylammoniobutanal:NAD+ 1-oxidoreductase, EC 1.2.1.3, 1.1.1.70
   H2O + NAD + 4-Trimethylammoniobutanal <=> 2 H+ + NADH + gamma-butyrobetaine  (cytosol)
   Genes: NODE_2_489665_488328

11. 3,4-Dihydroxyphenylacetaldehyde:NAD+ oxidoreductase, EC 1.2.1.3, 1.1.1.70
   H2O + NAD + Protocatechuatealdehyde <=> 2 H+ + NADH + Homoprotocatechuate  (cytosol)
   Genes: NODE_2_489665_488328

12. (S)-Methylmalonate semialdehyde:NAD+ oxidoreductase, EC 1.2.1.3, 1.1.1.70
   H2O + NAD + 3-Oxo-2-methylpropanoate <=> 2 H+ + NADH + Methylmalonate  (cytosol)
   Genes: NODE_2_489665_488328

13. Imidazole acetaldehyde:NAD+ oxidoreductase, EC 1.2.1.3, 1.1.1.70
   H2O + NAD + Imidazole acetaldehyde <=> 2 H+ + NADH + 4-Imidazoleacetate  (cytosol)
   Genes: NODE_2_489665_488328

14. 3alpha,7alpha-Dihydroxy-5beta-cholestan-26-al:NAD+ oxidoreductase, EC 1.2.1.3, 1.1.1.70
   H2O + NAD + 3alpha,7alpha-Dihydroxy-5beta-cholestan-26-al <=> 2 H+ + NADH + 3alpha,7alpha-Dihydroxy-5beta-cholestanate  (cytosol)
   Genes: NODE_2_489665_488328

15. 3,4-Dihydroxymandelaldehyde:NAD+ oxidoreductase, EC 1.2.1.3, 1.1.1.70
   H2O + NAD + 3,4-Dihydroxymandelaldehyde <=> 2 H+ + NADH + Dihydroxymandelic acid  (cytosol)
   Genes: NODE_2_489665_488328

16. 3-Methoxy-4-hydroxyphenylglycolaldehyde:NAD+ oxidoreductase, EC 1.2.1.3, 1.1.1.70
   H2O + NAD + 3-Methoxy-4-hydroxyphenylglycolaldehyde <=> 2 H+ + NADH + Vanillylmandelic acid  (cytosol)
   Genes: NODE_2_489665_488328

17. 5-Hydroxyindoleacetaldehyde:NAD+ oxidoreductase, EC 1.2.1.3, 1.1.1.70
   H2O + NAD + 5-Hydroxyindoleacetaldehyde <=> 2 H+ + NADH + 5-Hydroxyindoleacetate  (cytosol)
   Genes: NODE_2_489665_488328

18. N4-Acetylaminobutanal:NAD+ oxidoreductase, EC 1.2.1.3, 1.1.1.70
   H2O + NAD + N4-Acetylaminobutanal <=> 2 H+ + NADH + 4-Acetamidobutanoate  (cytosol)
   Genes: NODE_2_489665_488328

19. Chloroacetaldehyde:NAD+ oxidoreductase, EC 1.2.1.3, 1.1.1.70
   H2O + NAD + 2-Chloroethanal <=> 2 H+ + NADH + Chloroacetic acid  (cytosol)
   Genes: NODE_2_489665_488328

20. Aldehyde:NAD+ oxidoreductase, EC 1.2.1.3, 1.1.1.70
   H2O + NAD + Perillaldehyde <=> 2 H+ + NADH + Perillic acid  (cytosol)
   Genes: NODE_2_489665_488328

21. 1-octanal dehydrogenase (NAD+), EC 1.2.1.3, 1.1.1.70
   H2O + NAD + octanal <=> 2 H+ + NADH + octanoate  (cytosol)
   Genes: NODE_2_489665_488328

22. fatty aldehyde dehydrogenase, EC 1.2.1.3, 1.1.1.70
   H2O + NAD + 1-Octanal <=> 2 H+ + NADH + octanoate  (cytosol)
   Genes: NODE_2_489665_488328

23. aldehyde dehydrogenase, putative / antiquitin, putative, EC 1.2.1.3, 1.1.1.70
   H2O + NADP + Acetaldehyde => 2 H+ + NADPH + Acetate  (cytosol)
   Genes: NODE_2_489665_488328

24. 3-Butyn-1-al:NAD+ oxidoreductase, EC 1.2.1.3, 1.1.1.70
   H2O + NAD + 3-Butyn-1-al <=> 2 H+ + NADH + 3-Butynoate  (cytosol)
   Genes: NODE_2_489665_488328

25. ALDEHYDE DEHYDROGENASE, EC 1.2.1.3, 1.1.1.70
   H2O + NAD + 2-Oxopropanal => 2 H+ + NADH + Pyruvate  (cytosol)
   Genes: NODE_2_489665_488328